One subsystem of EMBL GEMs Fusobacterium perfoetens ATCC 29250, a genome-scale metabolic model of Fusobacterium perfoetens ATCC 29250: 10 reactions and 6 genes.
The model file names no subsystems; reactions are grouped by the subsystem or pathway that their identifiers have in BiGG, VMH, KEGG or MetaCyc, so a group may be only a fragment of its pathway.

- S-Adenosyl-L-homocysteine + H2O ⇌ Adenosine + L-Homocysteine in the cytosol. Adenosylhomocysteinase (EC 3.3.1.1), no gene assigned.
- 5-Methyltetrahydrofolate + L-Homocysteine → H+ + L-Methionine + 5,6,7,8-Tetrahydrofolate in the cytosol. Methionine synthase (EC 2.1.1.13), encoded by WP_081775664.1.
- ATP + H2O + L-Methionine → S-Adenosyl-L-methionine + Phosphate + Diphosphate in the cytosol. Methionine adenosyltransferase (EC 2.5.1.6), encoded by metK [WP_027128899_1].
- Hydrogen peroxide + L-Methionine → H2O + L-Methionine Sulfoxide in the cytosol. Methionine oxidation (spontaneous), spontaneous (no gene).
- L-Methionine Sulfoxide + Reduced thioredoxin → H2O + L-Methionine + Oxidized thioredoxin in the cytosol. L-methionine-S-oxide reductase (EC 1.8.4.14), encoded by WP_081775641.1.
- Hydrogen peroxide + L-Methionine → H2O + L-methionine-R-sulfoxide in the cytosol. Methionine oxidation 2 (spontaneous), spontaneous (no gene).
- L-methionine-R-sulfoxide + Reduced thioredoxin → H2O + L-Methionine + Oxidized thioredoxin in the cytosol. L-methionine-R-sulfoxide reductase (EC 1.8.4.14), encoded by WP_081775641.1.
- 5-Methyltetrahydrofolate + L-Homocysteine → L-Methionine + 5,6,7,8-Tetrahydrofolate in the cytosol. METS (EC 2.1.1.13), encoded by WP_081775664.1.
- S-Adenosyl-L-homocysteine + H2O → Adenine + S-Ribosyl-L-homocysteine in the cytosol. S-adenosylhomocysteine nucleosidase (EC 3.2.2.9), encoded by T364_RS0103130 [WP_027128288_1].
- L-Cystathionine + H2O → L-Homocysteine + Ammonium + Pyruvate in the cytosol. Cystathionine b-lyase (EC 4.4.1.8), encoded by T364_RS0104880 [WP_027128576_1] or T364_RS0105075 [WP_027128611_1].

Genes: T364_RS0103130, T364_RS0104880, T364_RS0105075, metK, WP_081775664.1, WP_081775641.1

Subsystem: Methionine Metabolism